One subsystem of Model Exported from COBRA Toolbox (emilpaulitz/PCM), a genome-scale metabolic model of an organism or community that the file does not name: 5 reactions and 6 genes.

- 2 Adenosine 5-triphosphate + Ammonia + Bicarbonate => 2 Adenosine 5-diphosphate + Orthophosphate + 2 H+, proton + Carbamoyl phosphate in the chloroplast. rxn07456 (EC 6.3.5.5), encoded by ATTul_0_1G36750 or ATTul_0_3G36640.
- N-(L-Arginino)succinate <=> L-Arginine + 2 H+, proton + Fumarate in the chloroplast. 2-(Nomega-L-arginino)succinate arginine-lyase (fumarate-forming) (EC 4.3.2.1), encoded by ATTul_0_5G19070.
- H2O, water + L-Arginine <=> L-Ornithine + Urea in the chloroplast. L-arginine amidinohydrolase (EC 3.5.3.1), encoded by At4g08870. Imported from aragem model, gpr from Uniprot
- L-Ornithine + Carbamoyl phosphate <=> Orthophosphate + L-Citrulline in the chloroplast. Carbamoyl-phosphate:L-ornithine carbamoyltransferase (EC 2.1.3.3), encoded by ATTul_0_1G67800.
- Adenosine 5-triphosphate + Aspartate + L-Citrulline => Diphosphate, Pyrophosphate + Adenosine 5-monophosphate + N-(L-Arginino)succinate in the chloroplast. L-Citrulline:L-aspartate ligase (AMP-forming) (EC 6.3.4.5), encoded by ATTul_0_4G32210.

Genes: ATTul_0_5G19070, ATTul_0_1G67800, ATTul_0_4G32210, ATTul_0_1G36750, ATTul_0_3G36640, At4g08870

Subsystem: MetaCyc:urea cycle